# RNA degradation - Xylella fastidiosa subsp. fastidiosa GB514
KEGG pathway xff03018
Organism: Xylella fastidiosa subsp. fastidiosa GB514 (Prokaryotes > Bacteria > other Gammaproteobacteria > Xylella)
Derived from the reference map by orthology, which does not show that the pathway is active here.
Class: Genetic Information Processing > Folding, sorting and degradation

[Genes]
XFLM_02670: dinucleoside polyphosphate hydrolase [K08311; EC 3.6.1.-]
XFLM_04420: ribonuclease E [K08300; EC 3.1.26.12]
XFLM_04770: ATP-dependent RNA helicase RhlB [K03732; EC 5.6.2.7]
eno (XFLM_08195): phosphopyruvate hydratase [K01689; EC 4.2.1.11]
XFLM_06270: polynucleotide phosphorylase/polyadenylase [K00962; EC 2.7.7.8]
XFLM_06075: ATP-dependent RNA helicase [K11927; EC 5.6.2.7]
XFLM_09750: ribonuclease R [K12573; EC 3.1.13.1]
XFLM_06325: DEAD/DEAH box helicase domain-containing protein [K05592; EC 5.6.2.7]
XFLM_08630: ATP-dependent DNA helicase RecQ [K03654; EC 5.6.2.4]
XFLM_04780: transcription termination factor Rho [K03628]
dnaK (XFLM_00980): molecular chaperone DnaK [K04043]
groEL (XFLM_01905): chaperonin GroEL [K04077; EC 5.6.1.7]
hfq (XFLM_05590): RNA-binding protein Hfq [K03666]
XFLM_04335: polyphosphate kinase [K00937; EC 2.7.4.1]
XFLM_06210: polynucleotide adenyltransferase [K00970; EC 2.7.7.19]
